Cardiolipin Biosynthesis CL(13:0/a-15:0/a-17:0/i-22:0) (SMP0271002)

Organism: Mus musculus
Category: Metabolite Pathway / Metabolic

Summary:
Cardiolipin (CL) is an important component of the inner mitochondrial membrane where it constitutes about 20% of the total lipid composition. It is essential for the optimal function of numerous enzymes that are involved in mitochondrial energy metabolism (Wikipedia). Cardiolipin biosynthesis occurs mainly in the mitochondria, but there also exists an alternative synthesis route for CDP-diacylglycerol that takes place in the endoplasmic reticulum. This second route may supplement this pathway. All membrane-localized enzymes are coloured dark green in the image. First, dihydroxyacetone phosphate (or glycerone phosphate) from glycolysis is used by the cytosolic enzyme glycerol-3-phosphate dehydrogenase [NAD(+)] to synthesize sn-glycerol 3-phosphate. Second, the mitochondrial outer membrane enzyme glycerol-3-phosphate acyltransferase esterifies an acyl-group to the sn-1 position of sn-glycerol 3-phosphate to form 1-acyl-sn-glycerol 3-phosphate (lysophosphatidic acid or LPA). Third, the enzyme 1-acyl-sn-glycerol-3-phosphate acyltransferase converts LPA into phosphatidic acid (PA or 1,2-diacyl-sn-glycerol 3-phosphate) by esterifying an acyl-group to the sn-2 position of the glycerol backbone. PA is then transferred to the inner mitochondrial membrane to continue cardiolipin synthesis. Fourth, magnesium-dependent phosphatidate cytidylyltransferase catalyzes the conversion of PA into CDP-diacylglycerol. Fifth, CDP-diacylglycerol--glycerol-3-phosphate 3-phosphatidyltransferase synthesizes phosphatidylglycerophosphate (PGP). Sixth, phosphatidylglycerophosphatase and protein-tyrosine phosphatase dephosphorylates PGP to form phosphatidylglycerol (PG). Last, cardiolipin synthase catalyzes the synthesis of cardiolipin by transferring a phosphatidyl group from a second CDP-diacylglycerol to PG. It requires a divalent metal cation cofactor.

References:
PMID 3027100, PMID 3755721, PMID 3015943, PMID 1721057, PMID 16682971, PMID 16141072